Path2Models BMID000000141634: Propanoate metabolism
Organism: Shewanella baltica (strain OS155 / ATCC BAA-1091)
21 reactions and 31 genes.
The model assigns no subsystems; reactions are grouped by the KEGG pathway of their KEGG reaction, so a group may be only a fragment of its pathway. Arrows are two-way because the pipeline did not curate directions.

1. Acetyl-CoA:acetyl-CoA C-acetyltransferase (MNXR341_i), EC 2.3.1.16, 2.3.1.9
   CoA + acetoacetyl-CoA(4-) <=> 2 acetyl-CoA(4-)  (intracellular)
   Genes: Sbal_1495

2. 3-Oxopropanoate:NAD+ oxidoreductase (decarboxylating, CoA-acetylating) (MNXR3607_i), EC 1.2.1.-, 1.2.1.18, 1.2.1.27
   CoA + 3-oxopropanoate + NAD(+) <=> NADH(2-) + CO(2) + acetyl-CoA(4-)  (intracellular)
   Genes: Sbal_1091 or Sbal_1496 or MetaCyc_GCTA_1115_MONOMER or MetaCyc_GCTA_1522_MONOMER

3. 3-Oxopropanoate:NADP+ oxidoreductase (decarboxylating, CoA-acetylating) (MNXR5704_i), EC 1.2.1.-, 1.2.1.18
   CO(2) + acetyl-CoA(4-) + NADPH <=> CoA + 3-oxopropanoate + NADP(+)  (intracellular)
   Genes: Sbal_1091 or Sbal_1496

4. L-Alanine:3-oxopropanoate aminotransferase (MNXR738_i), EC 2.6.1.18
   3-oxopropanoate + L-alanine zwitterion <=> beta-alanine zwitterion + pyruvate  (intracellular)
   Genes: Sbal_1092 or Sbal_1114 or MetaCyc_GCTA_1116_MONOMER

5. beta-alanine:2-oxoglutarate aminotransferase (MNXR32735_i), EC 2.6.1.19, 2.6.1.55
   3-oxopropanoate + L-glutamate <=> beta-alanine zwitterion + 2-oxoglutarate  (intracellular)
   Genes: Sbal_1114 or Sbal_1092 or MetaCyc_GCTA_1138_MONOMER

6. (2S,3R)-3-hydroxybutane-1,2,3-tricarboxylate pyruvate-lyase (succinate-forming) (MNXR3442_i), EC 4.1.3.30
   pyruvate + succinate(2-) <=> (2S,3R)-3-hydroxybutane-1,2,3-tricarboxylate  (intracellular)
   Genes: Sbal_4047 or MetaCyc_GCTA_4166_MONOMER

7. (2S,3R)-3-Hydroxybutane-1,2,3-tricarboxylate hydro-lyase (MNXR3548_i), EC 4.2.1.99
   (2S,3R)-3-hydroxybutane-1,2,3-tricarboxylate <=> (Z)-but-2-ene-1,2,3-tricarboxylate + H2O  (intracellular)
   Genes: Sbal_3905

8. 3-oxopropanoate:NADP+ oxidoreductase (CoA-malonylating) (MNXR8994_i), EC 1.2.1.-, 1.2.1.18, 1.2.1.75
   H(+) + malonyl-CoA(5-) + NADPH <=> CoA + 3-oxopropanoate + NADP(+)  (intracellular)
   Genes: Sbal_1091 or Sbal_1496

9. Acetyl-CoA:carbon-dioxide ligase (ADP-forming) (MNXR358_i), EC 6.4.1.2
   H(+) + malonyl-CoA(5-) + ADP + phosphate <=> acetyl-CoA(4-) + ATP + bicarbonate  (intracellular)
   Genes: Sbal_0469

10. (S)-Methylmalonate semialdehyde:NAD+ oxidoreductase (CoA-propanoylating) (MNXR3609_i), EC 1.2.1.27
   CoA + NAD(+) + (S)-methylmalonate semialdehyde <=> NADH(2-) + CO(2) + propionyl-CoA(4-)  (intracellular)
   Genes: Sbal_1091 or Sbal_1496

11. 3-Oxopropanoate:NAD+ oxidoreductase (decarboxylating, CoA-acetylating) (MNXR15324_i), EC 1.2.1.18
   H(+) + NADH(2-) + (R)-methylmalonyl-CoA(5-) <=> CoA + NAD(+) + (S)-methylmalonate semialdehyde  (intracellular)
   Genes: Sbal_1091 or Sbal_1496

12. Propane-1,3-diol:NAD+ 1-oxidoreductase (MNXR15038_i), EC 1.1.1.1, 1.1.1.202
   H(+) + NADH(2-) + propanal <=> propan-1-ol + NAD(+)  (intracellular)
   Genes: MetaCyc_GCTA_257_MONOMER or MetaCyc_GCTA_651_MONOMER or MetaCyc_GCTA_1691_MONOMER or MetaCyc_GCTA_1959_MONOMER or MetaCyc_GCTA_2471_MONOMER or MetaCyc_GCTA_2871_MONOMER or MetaCyc_GCTA_3843_MONOMER or MetaCyc_GCTA_4047_MONOMER

13. propanoyl-CoA:phosphate propanoyltransferase (MNXR4501_i), EC 2.3.1.8, 2.3.1.n10
   CoA + propanoyl phosphate <=> propionyl-CoA(4-) + phosphate  (intracellular)
   Genes: Sbal_2675

14. propanoyl-CoA:formate C-propanoyltransferase (MNXR3938_i), EC 2.3.1.54
   formate + propionyl-CoA(4-) <=> CoA + 2-oxobutanoate  (intracellular)
   Genes: Sbal_2671

15. Propionyladenylate:CoA propionyltransferase (MNXR5630_i), EC 6.2.1.1, 6.2.1.17
   H(+) + AMP + propionyl-CoA(4-) <=> CoA + propanoyl-AMP(1-)  (intracellular)
   Genes: Sbal_2826 or Sbal_1752

16. ATP:propanoate adenylyltransferase (MNXR5887_i), EC 2.8.3.1, 6.2.1.1, 6.2.1.17
   H(+) + ATP + propionate <=> diphosphate(3-) + propanoyl-AMP(1-)  (intracellular)
   Genes: Sbal_2826 or Sbal_1752

17. propanoyl-CoA:oxaloacetate C-propanoyltransferase (thioester-hydrolysing, 1-carboxyethyl-forming) (MNXR3444_i), EC 2.3.3.5, 4.1.3.31
   H2O + oxaloacetate + propionyl-CoA(4-) <=> H(+) + (2R,3S)-2-methylcitrate + CoA  (intracellular)
   Genes: Sbal_4048

18. 3-Hydroxypropionyl-CoA hydro-lyase (MNXR4458_i), EC 4.2.1.116, 4.2.1.17
   H2O + acryloyl-CoA(4-) <=> 3-hydroxypropanoyl-CoA(4-)  (intracellular)
   Genes: Sbal_0021 or Sbal_2760

19. ATP:propanoate phosphotransferase (MNXR4375_i), EC 2.7.2.1, 2.7.2.15
   ATP + propionate <=> propanoyl phosphate + ADP  (intracellular)
   Genes: Sbal_2674

20. Succinate:CoA ligase (ADP-forming) (MNXR4958_i), EC 6.2.1.4, 6.2.1.5
   ADP + phosphate + succinyl-CoA(5-) <=> CoA + succinate(2-) + ATP  (intracellular)
   Genes: Sbal_2512 or Sbal_2513

21. Succinate:CoA ligase (GDP-forming) (MNXR55927_i), EC 6.2.1.4
   H(+) + CoA + succinate(2-) + GTP <=> GDP(2-) + phosphate + succinyl-CoA(5-)  (intracellular)
   Genes: Sbal_2512 or Sbal_2513

Genes: Sbal_2512, Sbal_2513, Sbal_1495, Sbal_1091, Sbal_1496, Sbal_0021, Sbal_2760, MetaCyc_GCTA_1115_MONOMER, MetaCyc_GCTA_1522_MONOMER, Sbal_1092, Sbal_1114, MetaCyc_GCTA_1116_MONOMER, MetaCyc_GCTA_1138_MONOMER, Sbal_0469, Sbal_2675, Sbal_2671, Sbal_3905, Sbal_2826, Sbal_1752, Sbal_2674, Sbal_4047, MetaCyc_GCTA_4166_MONOMER, Sbal_4048, MetaCyc_GCTA_257_MONOMER, MetaCyc_GCTA_651_MONOMER, MetaCyc_GCTA_1691_MONOMER, MetaCyc_GCTA_1959_MONOMER, MetaCyc_GCTA_2471_MONOMER, MetaCyc_GCTA_2871_MONOMER, MetaCyc_GCTA_3843_MONOMER, MetaCyc_GCTA_4047_MONOMER